One subsystem of AGORA2 Escherichia coli FRIK2001, a genome-scale metabolic model of Escherichia coli FRIK2001, version 2.01: 37 reactions and 41 genes.

- 2-Aryl-2-methylmalonate + H+ <=> 2-Arylpropionate + CO2 in the cytosol. 2-Aryl-2-methylmalonate carboxy-lyase, encoded by BD69_RS19455 or WP_001283490.1.
- Aldophosphamide + H+ + NADH <=> Alcophosphamide + NAD+ in the cytosol. alcophosphamide:NAD+ oxidoreductase, encoded by BD69_RS13400 or BD69_RS11780 or BD69_RS01650 or BD69_RS25805 or BD69_RS04505.
- H2O + NAD+ + o-Formylbenzoic acid <=> 2 H+ + NADH + Phthalate in the cytosol. 2-carboxybenzaldehyde dehydrogenase, encoded by BD69_RS24805 or WP_000799956.1.
- Cyclohexylamine + H2O + O2 => Cyclohexanone + Hydrogen peroxide + Ammonium in the cytosol. Cyclohexylamine:oxygen oxidoreductase (deaminating), encoded by WP_001094279.1 or BD69_RS20480.
- (1-Hydroxycyclohexan-1-yl)acetyl-CoA <=> Acetyl-CoA + Cyclohexanone + H+ in the cytosol. (1-Hydroxycyclohexan-1-yl)acetyl-CoA cyclohexanone-lyase, encoded by WP_001013510.1 or BD69_RS04645.
- 6-Oxohexanoate + H+ <=> Cyclohexan-1,2-dione + H2O in the cytosol. cyclohexane-1,2-dione acylhydrolase (decyclizing), encoded by BD69_RS18265.
- cis-2-Chlorodienelactone <=> trans-2-Chlorodienelactone in the cytosol. cis-2-Chloro-4-carboxymethylenebut-2-en-1,4-olide cis-trans-isomerase, encoded by BD69_RS18260 or WP_001303591.1.
- cis-3-Chloro-2-propene-1-ol + NAD+ <=> cis-3-Chloroallyl aldehyde + H+ + NADH in the cytosol. cis-3-Chloro-2-propene-1-ol:NAD+ oxidoreductase, encoded by BD69_RS04505 or BD69_RS25805 or BD69_RS01650 or BD69_RS11780 or BD69_RS13400.
- Cephalosporin C + H2O <=> Acetate + Deacetylcephalosporin C + H+ in the cytosol. Cephalosporin-C acetylhdrolase, encoded by WP_072141217.1.
- Dichloromethane + H2O <=> 2 Hydrochloric Acid + formaldehyde in the cytosol. Dichloromethane chloride-lyase (chloride-hydrolysing), encoded by BD69_RS22995 or WP_000281680.1 or BD69_RS27210.
- formaldehyde + Mycothiol + NAD+ <=> H+ + NADH + S-Formylmycothiol in the cytosol. formaldehyde:NAD+ oxidoreductase (mycothiol-formylating), encoded by WP_000799956.1 or BD69_RS24805.
- 5,6-Dihydro-5-fluorouracil + H2O <=> alpha-Fluoro-beta-ureidopropionic acid + H+ in the cytosol. 5,6-dihydro-5-fluorouracil amidohydrolase, encoded by BD69_RS01090.
- 5-Deoxy-5-fluorocytidine + H2O + H+ <=> 5-Deoxy-5-fluorouridine + Ammonium in the cytosol. 5-deoxy-5-fluorocytidine aminohydrolase, encoded by BD69_RS05590.
- H2O + N-Formimino-L-aspartate <=> N-Formyl-L-aspartate + Ammonium in the cytosol. N-Formimino-L-aspartate iminohydrolase, encoded by BD69_RS05525.
- 5-Fluorodeoxyuridine + ATP <=> 5-Fluorodeoxyuridine monophosphate + ADP in the cytosol. ATP:5-fluorodeoxyuridine 5-phosphotransferase, encoded by WP_001173673.1.
- 5-Fluorouridine + ATP <=> 5-Fluorouridine monophosphate + ADP in the cytosol. ATP:5-fluorouridine 5-phosphotransferase, encoded by BD69_RS21580 or WP_000808390.1.
- 5-Fluorouracil + H+ + 5-Phospho-alpha-D-ribose 1-diphosphate <=> 5-Fluorouridine monophosphate + Diphosphate in the cytosol. 5-fluorouridine monophosphate:diphosphate phospho-alpha-D-ribosyl-transferase, encoded by BD69_RS19140 or WP_000334221.1.
- ATP + Guanidinoethyl methyl phosphate <=> ADP + H+ + N-Phosphoguanidinoethyl methyl phosphate in the cytosol. ATP:guanidinoethyyl-methyl-phosphate phosphotransferase, encoded by WP_000529576.1 or BD69_RS20070.
- 3-Hydroxyaminophenol <=> Aminohydroquinone in the cytosol. 3-(hydroxyamino)phenol hydroxymutase, encoded by WP_010904532.1.
- 4-Hydroxybenzoylformate + H+ <=> 4-Hydroxybenzaldehyde (iJN746) + CO2 in the cytosol. 4-Hydroxybenzoylformate carboxy-lyase, encoded by BD69_RS15440.
- Chloral Hydrate + H+ + NADH => Trichloroethanol + H2O + NAD+ in the cytosol. Trichloroethanol:NAD+ Oxidoreductase (EC 1.1.1.1), encoded by BD69_RS13400 or BD69_RS11780 or BD69_RS01650 or BD69_RS25805 or BD69_RS04505.
- 2-Hydroxy-4-hydroxymethyl-benzaldehyde + H2O + NAD+ <=> 4-Hydroxymethylsalicylate + 2 H+ + NADH in the cytosol. 4-Hydroxymethylsalicylaldehyde: NAD+ Oxidoreductase, encoded by WP_000799956.1 or BD69_RS24805.
- 1-Hydroxy-2-naphthaldehyde + H2O + NAD+ <=> 1-Hydroxy-2-naphthoate + 2 H+ + NADH in the cytosol. 1-Hydroxy-2-naphthaldehyde: NAD+ Oxidoreductase, encoded by WP_000799956.1 or BD69_RS24805.
- 6-Oxo-2-hydroxycyclohexane-1-carboxyl-CoA + H2O <=> 3-Hydroxypimelyl-CoA + H+ in the cytosol. 2-hydroxy-6-oxocyclohexane-1-carbonyl-CoA hydrolase (decyclizing), encoded by BD69_RS04660 or WP_000419031.1 or BD69_RS18360.
- 4-Hydroxy-5-phenyltetrahydro-1,3-oxazin-2-one + NAD+ <=> 5-Phenyl-1,3-oxazinane-2,4-dione + H+ + NADH in the cytosol. 4-hydroxy-5-phenyltetrahydro-1,3-oxazin-2-one:NAD+ oxidoreductase, encoded by BD69_RS04505 or BD69_RS25805 or BD69_RS13400 or BD69_RS01650 or BD69_RS11780.
- 3-Isopropylbut-3-enoyl-CoA + H2O <=> 3-Isopropylbut-3-enoic acid + CoA + 2 H+ in the cytosol. 3-Isopropylbut-3-enoyl-CoA thioesterase, encoded by WP_000419031.1 or BD69_RS18360 or BD69_RS04660.
- 2-Oxocyclohexane-1-carbonyl-CoA + H2O <=> 2 H+ + Pimeloyl-CoA in the cytosol. 2-Ketocyclohexane-1-carboxyl-CoA Hydrolase, encoded by BD69_RS18360 or WP_000419031.1 or BD69_RS04660.
- ATP + Deoxy-5-methylcytidylate <=> 5-Methyldeoxycytidine diphosphate + ADP in the cytosol. ATP:5-methyldeoxycytidine-5-phosphate phosphotransferase, encoded by WP_000224573.1.
- H2O + 2-Hydroxy-3-methylbenzaldehyde + NAD+ <=> 3-Methylsalicylate + 2 H+ + NADH in the cytosol. 3-Methylsalicylaldehyde: NAD+ Oxidoreductase, encoded by BD69_RS24805 or WP_000799956.1.
- 1-Naphthaldehyde + H2O + NAD+ <=> alpha-Naphthoic acid + 2 H+ + NADH in the cytosol. 1-Naphthaldehyde: NAD+ Oxidoreductase, encoded by WP_000799956.1 or BD69_RS24805.
- 2-Naphthaldehyde + H2O + NAD+ <=> beta-Naphthoic acid + 2 H+ + NADH in the cytosol. 2-Naphthaldehyde: NAD+ Oxidoreductase, encoded by WP_000799956.1 or BD69_RS24805.
- H2O + Penicillin <=> H+ + Penicilloic acid in the cytosol. Penicillin hydrolase, encoded by BD69_RS01090.
- H2O + Penicillin G => Benzylpenicilloic acid + H+ in the cytosol. Penicillin G Hydrolase, encoded by BD69_RS01090.
- 2-Phenyl-1,3-propanediol monocarbamate + NAD+ <=> 3-Carbamoyl-2-phenylpropionaldehyde + H+ + NADH in the cytosol. 2-phenyl-1,3-propanediol monocarbamate:NAD+ oxidoreductase, encoded by BD69_RS13400 or BD69_RS01650 or BD69_RS11780 or BD69_RS04505 or BD69_RS25805.
- NAD+ + trans-3-Chloro-2-propene-1-ol <=> H+ + NADH + trans-3-Chloroallyl aldehyde in the cytosol. trans-3-Chloro-2-propene-1-ol:NAD+ oxidoreductase, encoded by BD69_RS13400 or BD69_RS11780 or BD69_RS01650 or BD69_RS25805 or BD69_RS04505.
- 6-Thioinosine 5-monophosphate + H2O + NAD+ <=> 6-Thioxanthine 5-monophosphate + H+ + NADH in the cytosol. 6-thioinosine 5-monophosphate:NAD+ oxidoreductase, encoded by WP_001299507.1.
- ATP + Viomycin <=> ADP + H+ + O-Phosphoviomycin in the cytosol. ATP:viomycin O-phosphotransferase, encoded by WP_000024297.1 or WP_000002907.1 or BD69_RS28505 or BD69_RS09390.

Genes: BD69_RS19455, WP_001283490.1, BD69_RS13400, BD69_RS11780, BD69_RS01650, BD69_RS25805, BD69_RS04505, BD69_RS24805, WP_000799956.1, WP_001094279.1, BD69_RS20480, BD69_RS18265, BD69_RS18260, WP_001303591.1, WP_072141217.1, BD69_RS22995, WP_000281680.1, BD69_RS27210, BD69_RS01090, BD69_RS05590, BD69_RS05525, WP_001173673.1, BD69_RS21580, WP_000808390.1, BD69_RS19140, WP_000334221.1, WP_000529576.1, BD69_RS20070, WP_010904532.1, BD69_RS15440, WP_001013510.1, BD69_RS04645, BD69_RS04660, WP_000419031.1, BD69_RS18360, WP_000224573.1, WP_001299507.1, WP_000024297.1, WP_000002907.1, BD69_RS28505, BD69_RS09390

Subsystem: Xenobiotics metabolism